Exchange and demand reactions in Lachnospiraceae bacterium AD3010
Subsystem of 1410621.0 (lanl/friendlyNets), a genome-scale metabolic model of Lachnospiraceae bacterium AD3010. It holds 84 reactions.

Boundary reactions, extracellular space, both ways: H+; Fumarate; Succinate; Pb; Salicin; Cd2+; Cbl; GLUM; D-Fructose; Ca2+; Cu2+; L-Leucine; D-Mannitol; chromate; Cys-Gly; NH3; hexanesulfonate; Maltose; K+; Phosphate; Zn2+; Deoxycytidine; Sucrose; ethanesulfonate; Dulcose; Taurine; Spermidine; Carnitine; Xylose; N-Acetyl-D-glucosamine; Gly-Cys; Ursin; Putrescine; Allantoin; Riboflavin; Amylotriose; Sorbitol; Cytosine; D-Mannose; Thiamin; Fe2+; Isethionate; butanesulfonate; Formate; Na+; BET; Hg2+; L-Cysteate; D-Glucose; MOPS; TRHL; Sulfoacetate; Maltohexaose; L-Isoleucine; BIOT; Vitamin B12; Choline; methanesulfonate; Uracil; L-Valine; Calomide; Ala-Ala; H2O; Mg; fe3; O2; CO2.

Boundary reactions, cytosol, leaves the system: Biomass; glycogen(n-1); S-Adenosyl-4-methylthio-2-oxobutanoate.

Boundary reactions, extracellular space, enters the system: NADP; Mn2+; Ciliatine; Deoxyadenosine; Folate; Nicotinamide ribonucleotide; TTP; Co2+; Heme; Dephospho-CoA; Cl-; S-Adenosyl-L-methionine; 1,2-Diacyl-sn-glycerol dioctadecanoyl.

Boundary reactions, extracellular space, leaves the system: 7-8-Diaminononanoate.